One subsystem of 1314.999 (emmamglass/PATHGENN), a genome-scale metabolic model of Streptococcus pyogenes: 5 reactions and 10 genes.
The model file names no subsystems; reactions are grouped by the subsystem or pathway that their identifiers have in BiGG, VMH, KEGG or MetaCyc, so a group may be only a fragment of its pathway.
The model names genes by KEGG entries, such as spy:SPy_0109. These are probably homologs, not this organism's own genes.

1. ATP:propanoate phosphotransferase, EC 2.7.2.1, 2.7.2.15
   Propionate + ATP ⇌ Propionyl phosphate + ADP  (cytosol)
   Genes: spy:SPy_0109 or achr:C2U31_11105

2. PTAALT-RXN, EC 2.3.1.-, 2.3.1.222, 2.3.1.8
   Phosphate + Propionyl-CoA ⇌ CoA + Propionyl phosphate  (cytosol)
   Genes: sps:SPs0988

3. Acetoacetyl-CoA:acetate CoA-transferase, EC 2.8.3.-, 2.8.3.8
   Acetate + Acetoacetyl-CoA ⇌ Acetyl-CoA + Acetoacetate  (cytosol)
   Genes: spy:SPy_0142 or spg:SpyM3_0109 or sph:MGAS10270_Spy1463 or stg:MGAS15252_1241

4. 2-Hydroxybutyrate:NAD+ oxidoreductase, EC 1.1.1.27
   2-Hydroxybutyrate + NAD ⇌ NADH + H+ + 2-Oxobutyrate  (cytosol)
   Genes: spy:SPy_1151

5. 2-Oxobutanoate formate lyase, EC 2.3.1.-, 2.3.1.54
   2-Oxobutyrate + CoA ⇌ Propionyl-CoA + Formate  (cytosol)
   Genes: spg:SpyM3_1749 or spy:SPy_1849

Subsystem: Propanoate metabolism